AGORA2 Brachyspira pilosicoli P43 6 78: Nucleotide salvage pathway
Organism: Brachyspira pilosicoli P43 6 78
4 reactions and 5 genes.

1. Adenine Phosphoribosyltransferase (ADPT), EC 2.4.2.7, 2.4.2.8
   Adenine + 5-Phospho-alpha-D-ribose 1-diphosphate -> AMP + Diphosphate  (cytosol)
   Genes: BPP43_RS10390 or WP_013243764.1

2. Guanine Phosphoribosyltransferase (GUAPRT), EC 2.4.2.22, 2.4.2.7, 2.4.2.8
   Guanine + 5-Phospho-alpha-D-ribose 1-diphosphate -> GMP + Diphosphate  (cytosol)
   Genes: BPP43_RS09240 or BPP43_RS05645

3. Hypoxanthine Phosphoribosyltransferase (Hypoxanthine) (HXPRT), EC 2.4.2.8
   Hypoxanthine + 5-Phospho-alpha-D-ribose 1-diphosphate -> IMP + Diphosphate  (cytosol)
   Genes: BPP43_RS09240

4. uracil phosphoribosyltransferase (UPPRT), EC 2.4.2.9
   5-Phospho-alpha-D-ribose 1-diphosphate + uracil -> Diphosphate + UMP  (cytosol)
   Genes: BPP43_RS06545 and BPP43_RS06545

Genes: BPP43_RS10390, WP_013243764.1, BPP43_RS09240, BPP43_RS05645, BPP43_RS06545